Pantothenate and CoA biosynthesis in Gardnerella vaginalis ATCC 14018 = JCM 11026
Subsystem of 585528.19 (emmamglass/bacterialvaginosis_interactions), a genome-scale metabolic model of Gardnerella vaginalis ATCC 14018 = JCM 11026. It holds 9 reactions and 6 genes.
The model file names no subsystems; reactions are grouped by the subsystem or pathway that their identifiers have in BiGG, VMH, KEGG or MetaCyc, so a group may be only a fragment of its pathway.
Identifiers like gvg:HMPREF0421_21225 are KEGG genes, often of other species, which seem to stand in for this genome's matching genes.

1. CoA:apo-[acyl-carrier-protein] pantetheinephosphotransferase (rxn06023_c), EC 2.7.8.-, 2.7.8.7
   apo-ACP + CoA ⇌ Adenosine 3-5-bisphosphate + ACP  (cytosol)
   Genes: gvg:HMPREF0421_21225

2. ATP:pantothenate 4'-phosphotransferase (rxn02128_c), EC 2.7.1.33, 2.7.1.34
   Pantetheine + ATP ⇌ Phosphopantetheine + ADP + H+  (cytosol)
   Genes: gvg:HMPREF0421_20922

3. Pantetheine-Phosphate Adenylyltransferase (rxn32643_c), EC 2.7.7.3
   ATP + Phosphopantetheine → PPi + Dephospho-CoA  (cytosol)
   Genes: gvh:HMPREF9231_0402

4. Dephospho-Coa Kinase (rxn33067_c), EC 2.7.1.24
   Dephospho-CoA + ATP → ADP + CoA + H+  (cytosol)
   Genes: gvg:HMPREF0421_20978

5. ATP:pantothenate 4'-phosphotransferase (rxn03047_c), EC 2.7.1.33
   N-Pantothenoylcysteine + ATP ⇌ (R)-4'-Phosphopantothenoyl-L-cysteine + ADP + H+  (cytosol)
   Genes: gvg:HMPREF0421_20922

6. (R)-Pantoate:NADP+ 2-oxidoreductase (rxn37906_c), EC 1.1.1.169
   Pantoate + NADP ⇌ 2-Dehydropantoate + NADPH + H+  (cytosol)
   Genes: gvg:HMPREF0421_20203

7. Acetolactate Synthase (rxn33164_c), EC 2.2.1.6
   2 Pyruvate + H+ → ALCTT + CO2  (cytosol)
   Genes: gvg:HMPREF0421_20896

8. (R)-pantetheine amidohydrolase (rxn02130_c), EC 3.5.1.92
   H2O + Pantetheine ⇌ PAN + Cysteamine  (cytosol)

9. ATP:pantothenate 4'-phosphotransferase (rxn12510_c), EC 2.7.1.33
   PAN + ATP ⇌ 4-phosphopantothenate + ADP + H+  (cytosol)
   Genes: gvg:HMPREF0421_20922